# Ubiquinone and other terpenoid-quinone biosynthesis - Clostridium felsineum DSM 793
KEGG pathway caun00130
Organism: Clostridium felsineum DSM 793 (Prokaryotes > Bacteria > Clostridia > Clostridium)
Projected from a reference pathway through KEGG orthologs, so not all of it need apply to this organism.
Class: Metabolism > Metabolism of cofactors and vitamins

[Reactions]
Chorismate <=> Isochorismate (R01717, EC 5.4.4.2). Catalysed by isochorismate synthase: menF (CLAUR_038340).
4-Hydroxy-3-polyprenylbenzoate => 2-Polyprenylphenol. 2-Polyprenylphenol + CO2 <=> 4-Hydroxy-3-polyprenylbenzoate (R04985, EC 4.1.1.98). Catalysed by flavin prenyltransferase: ubiX (CLAUR_003260).
Phylloquinone => Phylloquinol. Phylloquinone + NADH + H+ <=> Phylloquinol + NAD+ (R03816, EC 1.6.5.2). Catalysed by NAD(P)H dehydrogenase (quinone): kefF (CLAUR_027860).
Menaquinone => Menaquinol. Menaquinone + H+ + NADH <=> Menaquinol + NAD+ (R02964, EC 1.6.5.2). Catalysed by NAD(P)H dehydrogenase (quinone): kefF.
